Pathway: Folate biosynthesis - Klebsiella pneumoniae 34618
KEGG pathway kpnu00790
Organism: Klebsiella pneumoniae 34618 (Prokaryotes > Bacteria > Enterobacteria > Klebsiella)
Genes are placed on KEGG's reference pathway by orthology. The organism may not use every step.
Class: Metabolism > Metabolism of cofactors and vitamins

Tetrahydrofolate biosynthesis, GTP => THF (module M00126, complete in this genome)
1) GTP => Formamidopyrimidine nucleoside triphosphate. GTP + H2O <=> Formamidopyrimidine nucleoside triphosphate (R00428, EC 3.5.4.16). Catalysed by GTP cyclohydrolase IA: folE (LI86_08140).
2) Formamidopyrimidine nucleoside triphosphate => 2,5-Diaminopyrimidine nucleoside triphosphate. Formamidopyrimidine nucleoside triphosphate + H2O <=> 2,5-Diaminopyrimidine nucleoside triphosphate + Formate (R05046, EC 3.5.4.16). Catalysed by GTP cyclohydrolase IA: folE.
3) 2,5-Diaminopyrimidine nucleoside triphosphate <=> 2,5-Diamino-6-(5'-triphosphoryl-3',4'-trihydroxy-2'-oxopentyl)-amino-4-oxopyrimidine (R05048, EC 3.5.4.16). Catalysed by GTP cyclohydrolase IA: folE.
4) 2,5-Diamino-6-(5'-triphosphoryl-3',4'-trihydroxy-2'-oxopentyl)-amino-4-oxopyrimidine => 7,8-Dihydroneopterin 3'-triphosphate. 7,8-Dihydroneopterin 3'-triphosphate + H2O <=> 2,5-Diamino-6-(5'-triphosphoryl-3',4'-trihydroxy-2'-oxopentyl)-amino-4-oxopyrimidine (R04639, EC 3.5.4.16). Catalysed by GTP cyclohydrolase IA: folE.
5) 7,8-Dihydroneopterin 3'-triphosphate => Dihydroneopterin phosphate. 7,8-Dihydroneopterin 3'-triphosphate + H2O <=> Dihydroneopterin phosphate + Diphosphate (R04638, EC 3.6.1.67). Catalysed by dihydroneopterin triphosphate diphosphatase: nudB (LI86_09360).
6) Dihydroneopterin phosphate => 7,8-Dihydroneopterin. Reaction R04621. No gene is listed for this step.
Alternative to steps 5-6: 7,8-Dihydroneopterin 3'-triphosphate => 7,8-Dihydroneopterin. 7,8-Dihydroneopterin 3'-triphosphate + 3 H2O <=> 7,8-Dihydroneopterin + 3 Orthophosphate (R04620, EC 3.1.3.1). Catalysed by alkaline phosphatase: LI86_20980.
7) 7,8-Dihydroneopterin => 6-(Hydroxymethyl)-7,8-dihydropterin. 7,8-Dihydroneopterin <=> Glycolaldehyde + 6-(Hydroxymethyl)-7,8-dihydropterin (R03504, EC 4.1.2.25). Catalysed by 7,8-dihydroneopterin aldolase/epimerase/oxygenase: folB (LI86_03465).
8) 6-(Hydroxymethyl)-7,8-dihydropterin => 6-Hydroxymethyl-7,8-dihydropterin diphosphate. ATP + 6-(Hydroxymethyl)-7,8-dihydropterin <=> AMP + 6-Hydroxymethyl-7,8-dihydropterin diphosphate (R03503, EC 2.7.6.3). Catalysed by 2-amino-4-hydroxy-6-hydroxymethyldihydropteridine diphosphokinase: LI86_21995.
9) From the product of step 7: 6-(Hydroxymethyl)-7,8-dihydropterin => Dihydropteroate. 6-(Hydroxymethyl)-7,8-dihydropterin + 4-Aminobenzoate <=> Dihydropteroate + H2O (R03066, EC 2.5.1.15). Catalysed by dihydropteroate synthase: folP (LI86_02785); dihydropteroate synthase type 1: LI86_15190, LI86_26850.
10) From the product of step 8: 6-Hydroxymethyl-7,8-dihydropterin diphosphate => Dihydropteroate. 6-Hydroxymethyl-7,8-dihydropterin diphosphate + 4-Aminobenzoate <=> Diphosphate + Dihydropteroate (R03067, EC 2.5.1.15). Catalysed by dihydropteroate synthase: folP; dihydropteroate synthase type 1: LI86_15190, LI86_26850.
11) Dihydropteroate => Dihydrofolate. ATP + Dihydropteroate + L-Glutamate <=> ADP + Orthophosphate + Dihydrofolate (R02237, EC 6.3.2.12, 6.3.2.17). Catalysed by dihydrofolate synthase / folylpolyglutamate synthase: LI86_07540.
12) Dihydrofolate <=> Tetrahydrofolate. Tetrahydrofolate + NAD+ <=> Dihydrofolate + NADH + H+ (R00936, EC 1.5.1.3). Catalysed by dihydrofolate reductase: folA (LI86_22535); dihydromonapterin reductase / dihydrofolate reductase: LI86_14000; dihydrofolate reductase (trimethoprim resistance protein): LI86_26830. Alternatively: Tetrahydrofolate + NADP+ <=> Dihydrofolate + NADPH + H+ (R00939, EC 1.5.1.3). Catalysed by dihydrofolate reductase: folA; dihydromonapterin reductase / dihydrofolate reductase: LI86_14000; dihydrofolate reductase (trimethoprim resistance protein): LI86_26830.

PreQ1 biosynthesis, GTP => 7-Aminomethyl-7-deazaguanine (module M00988, complete in this genome)
1) GTP => Formamidopyrimidine nucleoside triphosphate. Reaction R00428 (folE), as in step 1 of module M00126.
2) Formamidopyrimidine nucleoside triphosphate => 2,5-Diaminopyrimidine nucleoside triphosphate. Reaction R05046 (folE), as in step 2 of module M00126.
3) 2,5-Diaminopyrimidine nucleoside triphosphate => 2,5-Diamino-6-(5'-triphosphoryl-3',4'-trihydroxy-2'-oxopentyl)-amino-4-oxopyrimidine. Reaction R05048 (folE), as in step 3 of module M00126.
4) 2,5-Diamino-6-(5'-triphosphoryl-3',4'-trihydroxy-2'-oxopentyl)-amino-4-oxopyrimidine => 7,8-Dihydroneopterin 3'-triphosphate. Reaction R04639 (folE), as in step 4 of module M00126.
5) 7,8-Dihydroneopterin 3'-triphosphate => 6-Carboxy-5,6,7,8-tetrahydropterin. 7,8-Dihydroneopterin 3'-triphosphate + H2O <=> 6-Carboxy-5,6,7,8-tetrahydropterin + Acetaldehyde + Triphosphate (R09959, EC 4.1.2.50). Catalysed by 6-pyruvoyltetrahydropterin/6-carboxytetrahydropterin synthase: LI86_05490.
6) 6-Carboxy-5,6,7,8-tetrahydropterin => 7-Carboxy-7-carbaguanine. 6-Carboxy-5,6,7,8-tetrahydropterin <=> 7-Carboxy-7-carbaguanine + Ammonia (R10002, EC 4.3.99.3). Catalysed by 7-carboxy-7-deazaguanine synthase: LI86_05485.
7) 7-Carboxy-7-carbaguanine => 7-Cyano-7-carbaguanine. 2 ATP + Ammonia + 7-Carboxy-7-carbaguanine <=> 2 AMP + 2 Diphosphate + 7-Cyano-7-carbaguanine (R09978, EC 6.3.4.20). Catalysed by 7-cyano-7-deazaguanine synthase: LI86_20575.
8) 7-Cyano-7-carbaguanine => 7-Aminomethyl-7-carbaguanine. 7-Aminomethyl-7-carbaguanine + 2 NADP+ <=> 7-Cyano-7-carbaguanine + 2 NADPH + 2 H+ (R07605, EC 1.7.1.13). Catalysed by 7-cyano-7-deazaguanine reductase: queF (LI86_05400).

Molybdenum cofactor biosynthesis, GTP => molybdenum cofactor (module M00880, complete in this genome)
1) GTP => (8S)-3',8-Cyclo-7,8-dihydroguanosine 5'-triphosphate. GTP + S-Adenosyl-L-methionine + Reduced acceptor <=> (8S)-3',8-Cyclo-7,8-dihydroguanosine 5'-triphosphate + 5'-Deoxyadenosine + L-Methionine + Acceptor (R09394, EC 4.1.99.22). Catalysed by GTP 3',8-cyclase: moaA (LI86_18040).
2) (8S)-3',8-Cyclo-7,8-dihydroguanosine 5'-triphosphate => Precursor Z. (8S)-3',8-Cyclo-7,8-dihydroguanosine 5'-triphosphate + H2O <=> Precursor Z + Diphosphate (R11372, EC 4.6.1.17). Catalysed by cyclic pyranopterin monophosphate synthase: moaC (LI86_18030).
3) Precursor Z => Molybdopterin. Precursor Z + 2 Thiocarboxy-[sulfur-carrier protein] <=> Molybdopterin + 2 Sulfur-carrier protein (R09395, EC 2.8.1.12). Catalysed by molybdopterin synthase catalytic subunit: moaE (LI86_18020).
4) Molybdopterin => Adenylated molybdopterin. ATP + Molybdopterin <=> Diphosphate + Adenylated molybdopterin (R09726, EC 2.7.7.75). Catalysed by molybdopterin adenylyltransferase: LI86_18035; molybdopterin adenylyltransferase: mogA (LI86_22730).
5) Adenylated molybdopterin => Molybdoenzyme molybdenum cofactor. Adenylated molybdopterin + Molybdate <=> Molybdoenzyme molybdenum cofactor + AMP + H2O (R09735, EC 2.10.1.1). Catalysed by molybdopterin molybdotransferase: LI86_17765.

Further reactions
GTP => 2,5-Diamino-6-(5-phospho-D-ribosylamino)pyrimidin-4(3H)-one. GTP + 4 H2O <=> Formate + 2,5-Diamino-6-(5-phospho-D-ribosylamino)pyrimidin-4(3H)-one + 2 Orthophosphate (R00425, EC 3.5.4.25). Catalysed by GTP cyclohydrolase II: ribA (LI86_15605).
7,8-Dihydroneopterin 3'-triphosphate => 6-Pyruvoyltetrahydropterin. 7,8-Dihydroneopterin 3'-triphosphate <=> 6-Pyruvoyltetrahydropterin + Triphosphate (R04286, EC 4.2.3.12). Catalysed by 6-pyruvoyltetrahydropterin/6-carboxytetrahydropterin synthase: LI86_05490.
7,8-Dihydroneopterin 3'-triphosphate <=> 7,8-Dihydromonapterin 3'-triphosphate (R11082, EC 5.1.99.7). Catalysed by D-erythro-7,8-dihydroneopterin triphosphate epimerase: folX (LI86_07610).
7,8-Dihydroneopterin => 7,8-Dihydroxanthopterin. 7,8-Dihydroneopterin + Oxygen <=> 7,8-Dihydroxanthopterin + Formate + Glycolaldehyde (R11037, EC 1.13.11.81). Catalysed by 7,8-dihydroneopterin aldolase/epimerase/oxygenase: folB.
7,8-Dihydroneopterin <=> 7,8-Dihydromonapterin (R11073, EC 5.1.99.8). Catalysed by 7,8-dihydroneopterin aldolase/epimerase/oxygenase: folB.
7,8-Dihydromonapterin => 5,6,7,8-Tetrahydromonapterin. 5,6,7,8-Tetrahydromonapterin + NADP+ <=> 7,8-Dihydromonapterin + NADPH + H+ (R11019, EC 1.5.1.50). Catalysed by dihydromonapterin reductase / dihydrofolate reductase: LI86_14000.
Dihydrofolate <=> Folate. Dihydrofolate + NAD+ <=> Folate + NADH + H+ (R02235, EC 1.5.1.3). Catalysed by dihydrofolate reductase: folA; dihydrofolate reductase (trimethoprim resistance protein): LI86_26830.
Folate => Tetrahydrofolate. Tetrahydrofolate + 2 NAD+ <=> Folate + 2 NADH + 2 H+ (R00937, EC 1.5.1.3). Catalysed by dihydrofolate reductase: folA; dihydrofolate reductase (trimethoprim resistance protein): LI86_26830.
Tetrahydrofolate <=> THF-L-glutamate. ATP + Tetrahydrofolate + L-Glutamate <=> ADP + Orthophosphate + THF-L-glutamate (R00942, EC 6.3.2.17). Catalysed by dihydrofolate synthase / folylpolyglutamate synthase: LI86_07540.
Folate => Tetrahydrofolate. Tetrahydrofolate + 2 NADP+ <=> Folate + 2 NADPH + 2 H+ (R00940, EC 1.5.1.3). Catalysed by dihydrofolate reductase: folA; dihydrofolate reductase (trimethoprim resistance protein): LI86_26830.
Dihydrofolate <=> Folate. Dihydrofolate + NADP+ <=> Folate + NADPH + H+ (R02236, EC 1.5.1.3). Catalysed by dihydrofolate reductase: folA; dihydrofolate reductase (trimethoprim resistance protein): LI86_26830.
7,8-Dihydrobiopterin => Tetrahydrobiopterin. Tetrahydrobiopterin + NADP+ <=> 7,8-Dihydrobiopterin + NADPH + H+ (R11765, EC 1.5.1.3). Catalysed by dihydrofolate reductase: folA.
Molybdoenzyme molybdenum cofactor => Guanylyl molybdenum cofactor. Molybdoenzyme molybdenum cofactor + GTP <=> Guanylyl molybdenum cofactor + Diphosphate (R11581, EC 2.7.7.77). Catalysed by molybdenum cofactor guanylyltransferase: mobA (LI86_26470).
Chorismate => 4-Amino-4-deoxychorismate. Chorismate + L-Glutamine <=> 4-Amino-4-deoxychorismate + L-Glutamate (R01716, EC 2.6.1.85). Catalysed by para-aminobenzoate synthetase component II: LI86_01900; para-aminobenzoate synthetase component I: pabB (LI86_09640).
4-Amino-4-deoxychorismate => 4-Aminobenzoate. 4-Amino-4-deoxychorismate <=> 4-Aminobenzoate + Pyruvate (R05553, EC 4.1.3.38). Catalysed by 4-amino-4-deoxychorismate lyase: LI86_16600.
THF-polyglutamate <=> THF-polyglutamate. ATP + THF-polyglutamate(n) + L-Glutamate <=> ADP + Orthophosphate + THF-polyglutamate(n+1) (R04241, EC 6.3.2.17). Catalysed by dihydrofolate synthase / folylpolyglutamate synthase: LI86_07540.

Modules complete in this genome
Tetrahydrofolate biosynthesis, GTP => THF (M00126)
Molybdenum cofactor biosynthesis, GTP => molybdenum cofactor (M00880)
PreQ1 biosynthesis, GTP => 7-Aminomethyl-7-deazaguanine (M00988)
